De Novo Triacylglycerol Biosynthesis TG(i-21:0/21:0/i-13:0) (SMP0148283)

Organism: Mus musculus
Category: Metabolite Pathway / Metabolic

Summary:
A triglyceride (TG, triacylglycerol, TAG, or triacylglyceride) is an ester derived from glycerol and three fatty acids. Triglycerides are the main constituents of body fat in humans and other animals, as well as vegetable fat. They are also present in the blood to enable the bidirectional transference of adipose fat and blood glucose from the liver, and are a major component of human skin oils. (Wikipedia) De novo biosynthesis of triglycerides is also known as the phosphatidic acid pathway, and it is mainly associated with the liver and adipose tissue. All membrane-localized enzymes are coloured dark green in the image. First, dihydroxyacetone phosphate (or glycerone phosphate) from glycolysis is used by the cytosolic enzyme glycerol-3-phosphate dehydrogenase [NAD(+)] to synthesize sn-glycerol 3-phosphate. Second, the mitochondrial outer membrane enzyme glycerol-3-phosphate acyltransferase esterifies an acyl-group to the sn-1 position of sn-glycerol 3-phosphate to form 1-acyl-sn-glycerol 3-phosphate (lysophosphatidic acid or LPA). The next three steps are localized to the endoplasmic reticulum membrane. The enzyme 1-acyl-sn-glycerol-3-phosphate acyltransferase converts LPA into phosphatidic acid (1,2-diacyl-sn-glycerol 3-phosphate) by esterifying an acyl-group to the sn-2 position of the glycerol backbone. Next, magnesium-dependent phosphatidate phosphatase catalyzes the conversion of phosphatidic acid into diacylglycerol. Last, the enzyme diacylglycerol O-acyltransferase synthesizes triacylglycerol from diacylglycerol and a fatty acyl-CoA.

Reactions among these elements:
1. Dihydroxyacetone phosphate + NADH => Glycerol 3-phosphate + NAD; catalyst: Glycerol-3-phosphate dehydrogenase [NAD(+)], cytoplasmic (Gpd1)
2. Isoheneicosanoyl-CoA + Glycerol 3-phosphate => Coenzyme A + LysoPA(i-21:0/0:0); catalyst: Glycerol-3-phosphate acyltransferase (Gpam)
3. LysoPA(i-21:0/0:0) + Heneicosanoyl-CoA => Coenzyme A + PA(i-21:0/21:0); catalyst: 1-Acyl-sn-glycerol-3-phosphate acyltransferase
4. PA(i-21:0/21:0) + Water => DG(i-21:0/21:0/0:0) + Phosphate; catalyst: Phosphatidate phosphatase
5. DG(i-21:0/21:0/0:0) + Isotridecanoyl-CoA => TG(i-21:0/21:0/i-13:0) + Coenzyme A; catalyst: Diacylglycerol O-acyltransferase

Proteins:
Glycerol-3-phosphate dehydrogenase [NAD(+)], cytoplasmic (Gpd1, P13707)

Metabolites:
Coenzyme A; DG(i-21:0/21:0/0:0); Dihydroxyacetone phosphate; Glycerol 3-phosphate; Heneicosanoyl-CoA; Hydrogen Ion; Isoheneicosanoyl-CoA; Isotridecanoyl-CoA; LysoPA(i-21:0/0:0); NAD; NADH; PA(i-21:0/21:0); Phosphate; TG(i-21:0/21:0/i-13:0); Water

References:
PMID 3027100, PMID 3755721, PMID 3015943, PMID 1721057, PMID 16682971, PMID 16141072, PMID 9299423, PMID 14656967, PMID 15367102, PMID 11792863, PMID 11138012, PMID 9789033